Organism: Saccharomyces cerevisiae S288C
Source: YMDB

## Reactions of these enzymes among the pathway's metabolites
1. PA(12:0/15:1(9Z)) + Hydrogen Ion + Cytidine triphosphate => Pyrophosphate + CDP-DG(12:0/15:1(9Z)); enzyme: Phosphatidate cytidylyltransferase (CDS1), Phosphatidate cytidylyltransferase, mitochondrial (TAM41)
2. CDP-DG(12:0/15:1(9Z)) + Glycerol 3-phosphate => PGP(16:0/16:0) + Hydrogen Ion + Cytidine monophosphate; enzyme: CDP-diacylglycerol--glycerol-3-phosphate 3-phosphatidyltransferase (PGS1)
3. PGP(16:0/16:0) + water => phosphate + PG(16:0/16:0); enzyme: Phosphatidylglycerophosphatase GEP4, mitochondrial (GEP4)
4. PG(16:0/16:0) + CDP-DG(20:0/23:1(11Z)) => Cytidine monophosphate + Hydrogen Ion + CL(12:0/15:1(9Z)/20:0/23:1(11Z)); enzyme: Cardiolipin synthase (CRD1)
5. CL(12:0/15:1(9Z)/20:0/23:1(11Z)) => 1-MLCL(0:0/16:0/16:0/16:0); enzyme: Cld1p (N1P9W4)
6. 2-MLCL(16:0/16:0/16:0/0:0) => CL(12:0/15:1(9Z)/20:0/23:1(11Z)); enzyme: Taz1p (N1NWI7)

## Proteins
Probable 1-acyl-sn-glycerol-3-phosphate acyltransferase (SLC1, YDL052C, P33333); Glycerol-3-phosphate O-acyltransferase 1 (GPT1, YBL011W, P32784); Glycerol-3-phosphate O-acyltransferase 2 (GPT2, YKR067W, P36148); Lysophospholipid acyltransferase (ALE1, YOR175C, Q08548); CDP-diacylglycerol--glycerol-3-phosphate 3-phosphatidyltransferase (PGS1, YCL004W, P25578); Phosphatidate cytidylyltransferase (CDS1, YBR029C, P38221); Cardiolipin synthase (CRD1, YDL142C, Q07560); Lipase 5 (TGL5, YOR081C, Q12043); Lipase 4 (TGL4, YKR089C, P36165); Phosphatidylglycerophosphatase GEP4, mitochondrial (GEP4, YHR100C, P38812); Taz1p (N1NWI7); Cld1p (N1P9W4); Mitochondrial distribution and morphology protein 35 (MDM35, YKL053C-A, O60200); Mitochondrial distribution and morphology protein 10 (MDM10, YAL010C, P18409); Maintenance of mitochondrial morphology protein 1 (MMM1, YLL006W, P41800); Mitochondrial distribution and morphology protein 34 (MDM34, YGL219C, P53083); Phosphatidate cytidylyltransferase, mitochondrial (TAM41, YGR046W, P53230); Protein UPS1, mitochondrial (UPS1, YLR193C, Q05776); Lysophosphatidic acid:oleoyl-CoA acyltransferase 1 (LOA1, YPR139C, Q06508); Mitochondrial distribution and morphology protein 12 (MDM12, YOL009C, Q92328)

## Metabolites
Coenzyme A; Glycerol 3-phosphate; Pyrophosphate; LPA(16:0/0:0); Cytidine triphosphate; Palmityl-CoA; Dihydroxyacetone phosphate; Cytidine monophosphate; NADPH; NADP; hexadec-2-enoyl-CoA; palmitoyl-CoA; hydron; water; phosphate; PA(16:0/16:1(9Z)); CL(12:0/15:1(9Z)/20:0/23:1(11Z)); 1-MLCL(0:0/16:0/16:0/16:0); 2-MLCL(16:0/16:0/16:0/0:0); CDP-DG(12:0/15:1(9Z)); CDP-DG(20:0/23:1(11Z)); PA(12:0/15:1(9Z)); PGP(16:0/16:0); PG(16:0/16:0); Glycerone phosphate

Pathway: Cardiolipin Biosynthesis CL(12:0/15:1(9Z)/20:0/23:1(11Z)) (PW007131)